AGORA2 Staphylococcus aureus M1167: Cholesterol metabolism
Organism: Staphylococcus aureus M1167
6 reactions and 5 genes.

1. Dimethylallyltranstransferase, EC 2.5.1.1
   Dimethylallyl diphosphate + Isopentenyl diphosphate -> Geranyl diphosphate + Diphosphate  (cytosol)
   Genes: unknown gene and U5W_RS11010 and unknown genes

2. Geranyltranstransferase, EC 2.5.1.10
   Geranyl diphosphate + Isopentenyl diphosphate -> Farnesyl diphosphate + Diphosphate  (cytosol)
   Genes: unknown gene and U5W_RS11010 and unknown genes

3. farnesyl-diphosphate:farnesyl-diphosphate farnesyltransferase (4,4-diapophytoene forming)
   2 Farnesyl diphosphate -> Dehydrosqualene + 2 Diphosphate  (cytosol)
   Genes: U5W_RS16520

4. Farnesyltranstransferase, EC 2.5.1.29
   Farnesyl diphosphate + Isopentenyl diphosphate -> 2-trans,6-trans,10-trans-geranylgeranyl diphosphate(3-) + Diphosphate  (cytosol)
   Genes: U5W_RS10755 or U5W_RS10765

5. Farnesyltranstransferase (Trans, Trans, Cis-Geranylgeranyl Diphosphate-Generating), EC 2.5.1.-
   Farnesyl diphosphate + Isopentenyl diphosphate -> Diphosphate + trans,trans,cis-Geranylgeranyl diphosphate  (cytosol)
   Genes: U5W_RS09735

6. (R)-Mevalonate:NADP+ Oxidoreductase (Coa Acylating), EC 1.1.1.34
   CoA + (R)-mevalonate + 2 NADP+ <-> 2 H+ + Hydroxymethylglutaryl-CoA + 2 NADPH  (cytosol)